Cardiolipin Biosynthesis CL(a-13:0/i-21:0/18:2(9Z,11Z)/i-18:0) (SMP0048167, PW049073)

Organism: Homo sapiens
Category: Disease

Summary
Cardiolipin (CL) is an important component of the inner mitochondrial membrane where it constitutes about 20% of the total lipid composition. It is essential for the optimal function of numerous enzymes that are involved in mitochondrial energy metabolism. (Wikipedia) Cardiolipin biosynthesis occurs mainly in the mitochondria, but there also exists an alternative synthesis route for CDP-diacylglycerol that takes place in the endoplasmic reticulum. This second route may supplement this pathway. All membrane-localized enzymes are coloured dark green in the image. First, dihydroxyacetone phosphate (or glycerone phosphate) from glycolysis is used by the cytosolic enzyme glycerol-3-phosphate dehydrogenase [NAD(+)] to synthesize sn-glycerol 3-phosphate. Second, the mitochondrial outer membrane enzyme glycerol-3-phosphate acyltransferase esterifies an acyl-group to the sn-1 position of sn-glycerol 3-phosphate to form 1-acyl-sn-glycerol 3-phosphate (lysophosphatidic acid or LPA). Third, the enzyme 1-acyl-sn-glycerol-3-phosphate acyltransferase converts LPA into phosphatidic acid (PA or 1,2-diacyl-sn-glycerol 3-phosphate) by esterifying an acyl-group to the sn-2 position of the glycerol backbone. PA is then transferred to the inner mitochondrial membrane to continue cardiolipin synthesis. Fourth, magnesium-dependent phosphatidate cytidylyltransferase catalyzes the conversion of PA into CDP-diacylglycerol. Fifth, CDP-diacylglycerol--glycerol-3-phosphate 3-phosphatidyltransferase synthesizes phosphatidylglycerophosphate (PGP). Sixth, phosphatidylglycerophosphatase and protein-tyrosine phosphatase dephosphorylates PGP to form phosphatidylglycerol (PG). Last, cardiolipin synthase catalyzes the synthesis of cardiolipin by transferring a phosphatidyl group from a second CDP-diacylglycerol to PG. It requires a divalent metal cation cofactor. Newly synthesized cardiolipins undergo remodeling, a process carried out by the enzyme tafazzin. A mutated tafazzin gene disrupts this post-synthetic remodeling and causes Barth syndrome (BTHS), an X-linked human disease (PMID: 16973164). BTHS patients seem to lack acyl specificity and consequently, many potential cardiolipin species can exist (PMID: 16226238).

Reactions and transport
1. NADH + Dihydroxyacetone phosphate + Hydrogen Ion => NAD + Glycerol 3-phosphate; catalysed by Glycerol-3-phosphate dehydrogenase [NAD(+)], cytoplasmic (GPD1)
2. Anteisotridecanoyl-CoA + Glycerol 3-phosphate => Coenzyme A + LPA(a-13:0/0:0); catalysed by Glycerol-3-phosphate acyltransferase 1, mitochondrial (GPAM)
3. Isoheneicosanoyl-CoA + LPA(a-13:0/0:0) => Coenzyme A + PA(a-13:0/i-21:0); catalysed by 1-acyl-sn-glycerol-3-phosphate acyltransferase epsilon (AGPAT5)
4. Cytidine triphosphate + PA(a-13:0/i-21:0) => CDP-DG(a-13:0/i-21:0) + Pyrophosphate; catalysed by Phosphatidate cytidylyltransferase 2 (CDS2); EC 2.7.7.41
5. CDP-DG(a-13:0/i-21:0) + Glycerol 3-phosphate => Cytidine monophosphate + PGP(a-13:0/i-21:0); catalysed by CDP-diacylglycerol--glycerol-3-phosphate 3-phosphatidyltransferase, mitochondrial (PGS1); EC 2.7.8.5
6. PGP(a-13:0/i-21:0) + Water => PG(a-13:0/i-21:0) + Phosphate; catalysed by Phosphatidylglycerophosphatase and protein-tyrosine phosphatase 1 (PTPMT1)
7. PG(a-13:0/i-21:0) + CDP-DG(18:2(9Z,11Z)/i-18:0) => Cytidine monophosphate + CL(a-13:0/i-21:0/18:2(9Z,11Z)/i-18:0); catalysed by Cardiolipin synthase (CRLS1)

Linked pathways
Glycolysis via Dihydroxyacetone phosphate

Proteins
Phosphatidate cytidylyltransferase 2 (CDS2, O95674); Cardiolipin synthase (CRLS1, Q9UJA2); CDP-diacylglycerol--glycerol-3-phosphate 3-phosphatidyltransferase, mitochondrial (PGS1, Q32NB8); Glycerol-3-phosphate acyltransferase 1, mitochondrial (GPAM, Q9HCL2); Glycerol-3-phosphate dehydrogenase [NAD(+)], cytoplasmic (GPD1, P21695); Phosphatidylglycerophosphatase and protein-tyrosine phosphatase 1 (PTPMT1, Q8WUK0); 1-acyl-sn-glycerol-3-phosphate acyltransferase epsilon (AGPAT5, Q9NUQ2)

Metabolites
Anteisotridecanoyl-CoA; CDP-DG(18:2(9Z,11Z)/i-18:0); CDP-DG(a-13:0/i-21:0); CL(a-13:0/i-21:0/18:2(9Z,11Z)/i-18:0); Coenzyme A; Cytidine monophosphate; Cytidine triphosphate; Dihydroxyacetone phosphate; Glycerol 3-phosphate; Hydrogen Ion; Isoheneicosanoyl-CoA; LPA(a-13:0/0:0); NAD; NADH; PA(a-13:0/i-21:0); PG(a-13:0/i-21:0); PGP(a-13:0/i-21:0); Phosphate; Pyrophosphate; Water

References
PMID 16678169, PMID 21173190, PMID 22409430, PMID 18238778, PMID 16460752, PMID 24549054, PMID 7772607, PMID 14702039, PMID 17974005